m9-EX_glc_e7.44-osmotic_stress_7minContext_Model (extrevaro/e-merlin): Membrane Lipid Metabolism
Organism: Pseudomonas putida KT2440
3 reactions and 8 genes.
The model file names no subsystems; reactions are grouped by the subsystem or pathway that their identifiers have in BiGG, VMH, KEGG or MetaCyc, so a group may be only a fragment of its pathway.

1. Acetyl-CoA carboxylase (ACCOAC), EC 6.4.1.2
   Acetyl-CoA + ATP C10H12N5O13P3 + Bicarbonate → ADP C10H12N5O10P2 + H+ + Malonyl CoA C24H33N7O19P3S + Phosphate  (cytosol)
   Genes: PP_0558 and PP_0559 and PP_1607 and PP_1996

2. Malonyl-CoA-ACP transacylase (MCOATA), EC 2.3.1.-, 2.3.1.0, 2.3.1.39
   Acyl carrier protein + Malonyl CoA C24H33N7O19P3S ⇌ CoA + Malonyl-[acyl-carrier protein]  (cytosol)
   Genes: PP_1913 and PP_1915

3. Beta-ketoacyl-ACP synthase (2) (KAS15), EC 2.3.1.180
   Acetyl-CoA + H+ + Malonyl-[acyl-carrier protein] → Acetoacetyl-ACP + CO2 + CoA  (cytosol)
   Genes: PP_4379 or PP_4545